Glycerophospholipid metabolism in Bacillus nealsonii AAU1 (part 1 of 2)
Subsystem of AGORA 1.03 Bacillus nealsonii AAU1, a genome-scale metabolic model of Bacillus nealsonii AAU1. It holds 180 reactions and 30 genes.

- 14-methyl-hexa-decanoyl-ACP + CoA ⇌ acyl carrier protein + fa12coa,Anteiso-C17:0 CoA Anteisoheptadecanoyl-CoA in the cytosol. 14-methyl-hexa-decanoyl-ACP[acyl-carrier-protein] transferase, encoded by g.31084.CDS.290.
- 2-methylbutanoyl-CoA(4-) + acyl carrier protein ⇌ 2-methylbutanoyl-ACP,2-methylbutyryl-ACP + CoA in the cytosol. 2-methylbutanoyl-CoA[acyl-carrier-protein] transferase, encoded by g.31084.CDS.290.
- 12-methyl-tetra-decanoyl-ACP + CoA ⇌ acyl carrier protein + fa4coa,Anteiso-C15:0 CoA Anteisopentadecanoyl-CoA in the cytosol. 12-methyl-tetra-decanoyl-ACP[acyl-carrier-protein] transferase, encoded by g.31084.CDS.290.
- acyl carrier protein + isobutyryl-CoA(4-) ⇌ 2-methylpropionyl-ACP,isobutyryl-ACP + CoA in the cytosol. 2-methylpropionyl-CoA[acyl-carrier-protein] transferase, encoded by g.31084.CDS.290.
- 14-methyl-pentadecanoyl-ACP + CoA ⇌ acyl carrier protein + fa6coa,Iso-C16:0 CoA Isohexadecanoyl-CoA in the cytosol. 14-methyl-pentadecanoyl-ACP[acyl-carrier-protein] transferase, encoded by g.31084.CDS.290.
- 15-methyl-hexa-decanoyl-ACP + CoA ⇌ acyl carrier protein + fa11coa, Iso-C17:0 CoA Isoheptadecanoyl-CoA in the cytosol. 15-methyl-hexa-decanoyl-ACP[acyl-carrier-protein] transferase, encoded by g.31084.CDS.290.
- 13-methyl-tetra-decanoyl-ACP + CoA ⇌ acyl carrier protein + fa3coa,Iso-C15:0 CoA Isopentadecanoyl-CoA in the cytosol. 13-methyl-tetra-decanoyl-ACP[acyl-carrier-protein] transferase, encoded by g.31084.CDS.290.
- 12-methyl-tridecanoyl-ACP + CoA ⇌ acyl carrier protein + fa1coa,Iso-C14:0 CoA Isotetradecanoyl-CoA in the cytosol. 12-methyl-tridecanoyl-ACP[acyl-carrier-protein] transferase, encoded by g.31084.CDS.290.
- acyl carrier protein + Isovaleryl-CoA ⇌ 3-methylbutanoyl-ACP,isovaleryl-ACP + CoA in the cytosol. 3-methylbutanoyl-CoA[acyl-carrier-protein] transferase, encoded by g.31084.CDS.290.
- CoA + Palmitoyl-ACP (n-C16:0ACP) ⇌ acyl carrier protein + Palmitoyl-CoA (n-C16:0CoA) in the cytosol. hexadecanoyl-ACP[acyl-carrier-protein] transferase, encoded by g.31084.CDS.290.
- CoA + Octadecanoyl-ACP (n-C18:0ACP) ⇌ acyl carrier protein + Stearoyl-CoA (n-C18:0CoA) in the cytosol. stearyl-ACP[acyl-carrier-protein] transferase, encoded by g.31084.CDS.290.
- CoA + Myristoyl-ACP (n-C14:0ACP) ⇌ acyl carrier protein + Tetradecanoyl-CoA (n-C14:0CoA) in the cytosol. tetradecanoyl-ACP[acyl-carrier-protein] transferase, encoded by g.31084.CDS.290.
- 1-tetradecanoyl-sn-glycerol 3-phosphate + Tetradecanoyl-CoA (n-C14:0CoA) → CoA + 1,2-ditetradecanoyl-sn-glycerol 3-phosphate in the cytosol. myristoyl-1-acylglycerol-3-phosphate O-acyltransferase, encoded by g.31084.CDS.5123.
- CTP + H+ + 1,2-ditetradecanoyl-sn-glycerol 3-phosphate → CDP-1,2-ditetradecanoylglycerol + Diphosphate in the cytosol. CDP-diacylglycerol synthetase (n-C14:0) (EC 2.7.7.41), encoded by g.31084.CDS.77.
- CDP-1,2-ditetradecanoylglycerol + Glycerol 3-phosphate → CMP + H+ + Phosphatidylglycerophosphate (ditetradecanoyl, n-C14:0) in the cytosol. Phosphatidylglycerol synthase (n-C14:0), encoded by g.31084.CDS.178.
- CDP-1,2-ditetradecanoylglycerol + L-serine → CMP + H+ + phosphatidylserine (ditetradecanoyl, n-C14:0) in the cytosol. Phosphatidylserine syntase (n-C14:0), encoded by g.31084.CDS.2883.
- H+ + phosphatidylserine (ditetradecanoyl, n-C14:0) → CO2 + phosphatidylethanolamine (ditetradecanoyl, n-C14:0) in the cytosol. Phosphatidylserine decarboxylase (n-C14:0), encoded by g.31084.CDS.2763.
- 1-octadecanoyl-sn-glycerol 3-phosphate + Stearoyl-CoA (n-C18:0CoA) → CoA + 1,2-dioctadecanoyl-sn-glycerol 3-phosphate in the cytosol. stearoyl-1-acylglycerol-3-phosphate O-acyltransferase, encoded by g.31084.CDS.5123.
- CTP + H+ + 1,2-dioctadecanoyl-sn-glycerol 3-phosphate → CDP-1,2-dioctadecanoylglycerol + Diphosphate in the cytosol. CDP-diacylglycerol synthetase (n-C18:0) (EC 2.7.7.41), encoded by g.31084.CDS.77.
- CDP-1,2-dioctadecanoylglycerol + Glycerol 3-phosphate → CMP + H+ + Phosphatidylglycerophosphate (dioctadecanoyl, n-C18:0) in the cytosol. Phosphatidylglycerol synthase (n-C18:0) (EC 2.7.8.5), encoded by g.31084.CDS.178.
- H2O + Phosphatidylglycerophosphate (dioctadecanoyl, n-C18:0) → Phosphatidylglycerol (dioctadecanoyl, n-C18:0) + phosphate in the cytosol. phosphatidylglycerol phosphate phosphatase (n-C18:0) (EC 3.1.3.27), encoded by unknown gene.
- 2 Phosphatidylglycerol (dioctadecanoyl, n-C18:0) ⇌ cardiolipin (tetraoctadecanoyl, n-C18:0) + Glycerol in the cytosol. stearoyl-cardiolipin synthase, encoded by g.31084.CDS.2931 or g.31084.CDS.1482 or g.31084.CDS.3332.
- 2 Phosphatidylglycerol (ditetradecanoyl, n-C14:0) ⇌ cardiolipin (tetratetradecanoyl, n-C14:0) + Glycerol in the cytosol. myristoyl-cardiolipin synthase, encoded by g.31084.CDS.2931 or g.31084.CDS.1482 or g.31084.CDS.3332.
- 2 Phosphatidylglycerol (dihexadecanoyl, n-C16:0) ⇌ cardiolipin (tetrahexadecanoyl, n-C16:0) + Glycerol in the cytosol. palmitoyl-cardiolipin synthase, encoded by g.31084.CDS.3332 or g.31084.CDS.1482 or g.31084.CDS.2931.
- 2 Phosphatidylglycerol (12-methyl-tetradecanoyl, anteiso-C15) ⇌ cardiolipin (12-methyl-tetradecanoyl, anteiso-C15) + Glycerol in the cytosol. anteisopentadecanoyl-cardiolipin synthase, encoded by g.31084.CDS.2931 or g.31084.CDS.3332 or g.31084.CDS.1482.
- 2 Phosphatidylglycerol (14-methyl-hexadecanoyl, anteiso-C17) ⇌ cardiolipin (14-methyl-hexadecanoyl, anteiso-C17) + Glycerol in the cytosol. anteisoheptadecanoyl-cardiolipin synthase, encoded by g.31084.CDS.2931 or g.31084.CDS.3332 or g.31084.CDS.1482.
- 2 Phosphatidylglycerol (12-methyltridecanoyl, iso-C14) ⇌ cardiolipin (12-methyl-tridecanoyl, iso-C14) + Glycerol in the cytosol. isotetradecanoyl-cardiolipin synthase, encoded by g.31084.CDS.2931 or g.31084.CDS.3332 or g.31084.CDS.1482.
- 2 Phosphatidylglycerol (13-methyltetradecanoyl, iso-C15) ⇌ cardiolipin (13-methyl-tetradecanoyl, iso-C15) + Glycerol in the cytosol. isopentadecanoyl-cardiolipin synthase, encoded by g.31084.CDS.3332 or g.31084.CDS.1482 or g.31084.CDS.2931.
- 2 Phosphatidylglycerol (14-methylpentadecanoyl, iso-C16) ⇌ cardiolipin (14-methyl-pentadecanoyl, iso-C16) + Glycerol in the cytosol. isohexadecanoyl-cardiolipin synthase, encoded by g.31084.CDS.1482 or g.31084.CDS.3332 or g.31084.CDS.2931.
- 2 Phosphatidylglycerol (15-methyl-hexadecanoyl, iso-C17) ⇌ cardiolipin (15-methyl-hexadecanoyl, iso-C17) + Glycerol in the cytosol. isoheptadecanoyl-cardiolipin synthase, encoded by g.31084.CDS.2931 or g.31084.CDS.3332 or g.31084.CDS.1482.
- Glycerol + NAD+ → glycerone + H+ + NADH in the cytosol. Glycerol dehydrogenase (EC 1.1.1.6), encoded by g.31084.CDS.1465 or g.31084.CDS.1465.
- ATP + Glycerol → ADP + Glycerol 3-phosphate + H+ in the cytosol. Glycerol Kinase (EC 2.7.1.30), encoded by g.31084.CDS.3261.
- Dodecanoyl-ACP (n-C12:0ACP) + Glycerol 3-phosphate → 1-acyl-sn-glycerol 3-phosphate(2-) + acyl carrier protein in the cytosol. glycerol-3-phosphate acyltransferase (C12:0) (EC 2.3.1.15), encoded by (g.31084.CDS.120 or g.31084.CDS.211) and (g.31084.CDS.5164 or g.31084.CDS.4335).
- 1-acyl-sn-glycerol 3-phosphate(2-) + Dodecanoyl-ACP (n-C12:0ACP) → acyl carrier protein + 1,2-didodecanoyl-sn-glycerol 3-phosphate in the cytosol. 1-tetradecanoyl-sn-glycerol 3-phosphate O-acyltransferase (n-C12:0) (EC 2.3.1.51), encoded by g.31084.CDS.5123.
- CTP + H+ + 1,2-didodecanoyl-sn-glycerol 3-phosphate → CDP-1,2-didodecanoylglycerol + Diphosphate in the cytosol. CDP-diacylglycerol synthetase (n-C12:0) (EC 2.7.7.41), encoded by g.31084.CDS.77.
- CDP-1,2-didodecanoylglycerol + Glycerol 3-phosphate → CMP + H+ + Phosphatidylglycerophosphate (didodecanoyl, n-C12:0) in the cytosol. Phosphatidylglycerol synthase (n-C12:0) (EC 2.7.8.5), encoded by g.31084.CDS.178.
- CDP-1,2-didodecanoylglycerol + L-serine → CMP + H+ + phosphatidylserine (didodecanoyl, n-C12:0) in the cytosol. Phosphatidylserine syntase (n-C12:0) (EC 2.7.8.8), encoded by g.31084.CDS.2883.
- H+ + phosphatidylserine (didodecanoyl, n-C12:0) → CO2 + phosphatidylethanolamine (didodecanoyl, n-C12:0) in the cytosol. Phosphatidylserine decarboxylase (n-C12:0) (EC 4.1.1.65), encoded by g.31084.CDS.2763.
- 1-acyl-sn-glycerol 3-phosphate(2-) + H2O → laurate + Glycerol 3-phosphate + H+ in the cytosol. Lysophospholipase L1 (2-acylglycerophosphotidate, n-C12:0), encoded by g.31084.CDS.2764.
- Glycerol 3-phosphate + Myristoyl-ACP (n-C14:0ACP) → 1-tetradecanoyl-sn-glycerol 3-phosphate + acyl carrier protein in the cytosol. glycerol-3-phosphate acyltransferase (C14:0) (EC 2.3.1.15), encoded by (g.31084.CDS.120 or g.31084.CDS.211) and (g.31084.CDS.4335 or g.31084.CDS.5164).
- 1-tetradecanoyl-sn-glycerol 3-phosphate + Myristoyl-ACP (n-C14:0ACP) → acyl carrier protein + 1,2-ditetradecanoyl-sn-glycerol 3-phosphate in the cytosol. 1-tetradecanoyl-sn-glycerol 3-phosphate O-acyltransferase (n-C14:0) (EC 2.3.1.51), encoded by g.31084.CDS.5123.
- 1-tetradecanoyl-sn-glycerol 3-phosphate + H2O → Glycerol 3-phosphate + H+ + tetradecanoate (n-C14:0) in the cytosol. Lysophospholipase L1 (2-acylglycerophosphotidate, n-C14:0), encoded by g.31084.CDS.2764.
- Glycerol 3-phosphate + cis-tetradec-7-enoyl-[acyl-carrier protein] (n-C14:1) → 1-tetradec-7-enoyl-sn-glycerol 3-phosphate + acyl carrier protein in the cytosol. glycerol-3-phosphate acyltransferase (C14:1) (EC 2.3.1.15), encoded by (g.31084.CDS.4335 or g.31084.CDS.5164) and (g.31084.CDS.120 or g.31084.CDS.211).
- 1-tetradec-7-enoyl-sn-glycerol 3-phosphate + cis-tetradec-7-enoyl-[acyl-carrier protein] (n-C14:1) → acyl carrier protein + 1,2-ditetradec-7-enoyl-sn-glycerol 3-phosphate in the cytosol. 1-tetradec-7-enoyl-sn-glycerol 3-phosphate O-acyltransferase (n-C14:1) (EC 2.3.1.51), encoded by g.31084.CDS.5123.
- CTP + H+ + 1,2-ditetradec-7-enoyl-sn-glycerol 3-phosphate → CDP-1,2-ditetradec-7-enoylglycerol + Diphosphate in the cytosol. CDP-diacylglycerol synthetase (n-C14:1) (EC 2.7.7.41), encoded by g.31084.CDS.77.
- CDP-1,2-ditetradec-7-enoylglycerol + Glycerol 3-phosphate → CMP + H+ + Phosphatidylglycerophosphate (ditetradec-7-enoyl, n-C14:1) in the cytosol. Phosphatidylglycerol synthase (n-C14:1), encoded by g.31084.CDS.178.
- CDP-1,2-ditetradec-7-enoylglycerol + L-serine → CMP + H+ + phosphatidylserine (ditetradec-7-enoyl, n-C14:1) in the cytosol. Phosphatidylserine syntase (n-C14:1), encoded by g.31084.CDS.2883.
- H+ + phosphatidylserine (ditetradec-7-enoyl, n-C14:1) → CO2 + phosphatidylethanolamine (ditetradec-7-enoyl, n-C14:1) in the cytosol. Phosphatidylserine decarboxylase (n-C14:1), encoded by g.31084.CDS.2763.
- 1-tetradec-7-enoyl-sn-glycerol 3-phosphate + H2O → Glycerol 3-phosphate + H+ + tetradecenoate (n-C14:1) in the cytosol. Lysophospholipase L1 (2-acylglycerophosphotidate, n-C14:1), encoded by g.31084.CDS.2764.
- Glycerol 3-phosphate + Palmitoyl-ACP (n-C16:0ACP) → 1-hexadecanoyl-sn-glycerol 3-phosphate + acyl carrier protein in the cytosol. glycerol-3-phosphate acyltransferase (C16:0) (EC 2.3.1.15), encoded by (g.31084.CDS.4335 or g.31084.CDS.5164) and (g.31084.CDS.120 or g.31084.CDS.211).
- 1-hexadecanoyl-sn-glycerol 3-phosphate + Palmitoyl-CoA (n-C16:0CoA) → CoA + 1,2-dihexadecanoyl-sn-glycerol 3-phosphate in the cytosol. palmitoyl-1-acylglycerol-3-phosphate O-acyltransferase, encoded by g.31084.CDS.5123.
- CTP + H+ + 1,2-dihexadecanoyl-sn-glycerol 3-phosphate → CDP-1,2-dihexadecanoylglycerol + Diphosphate in the cytosol. CDP-diacylglycerol synthetase (n-C16:0) (EC 2.7.7.41), encoded by g.31084.CDS.77.
- CDP-1,2-dihexadecanoylglycerol + Glycerol 3-phosphate → CMP + H+ + Phosphatidylglycerophosphate (dihexadecanoyl, n-C16:0) in the cytosol. Phosphatidylglycerol synthase (n-C16:0) (EC 2.7.8.5), encoded by g.31084.CDS.178.
- CDP-1,2-dihexadecanoylglycerol + L-serine → CMP + H+ + phosphatidylserine (dihexadecanoyl, n-C16:0) in the cytosol. Phosphatidylserine syntase (n-C16:0) (EC 2.7.8.8), encoded by g.31084.CDS.2883.
- H+ + phosphatidylserine (dihexadecanoyl, n-C16:0) → CO2 + phosphatidylethanolamine (dihexadecanoyl, n-C16:0) in the cytosol. Phosphatidylserine decarboxylase (n-C16:0) (EC 4.1.1.65), encoded by g.31084.CDS.2763.
- 1-hexadecanoyl-sn-glycerol 3-phosphate + Palmitoyl-ACP (n-C16:0ACP) → acyl carrier protein + 1,2-dihexadecanoyl-sn-glycerol 3-phosphate in the cytosol. 1-hexadecanoyl-sn-glycerol 3-phosphate O-acyltransferase (n-C16:0) (EC 2.3.1.51), encoded by g.31084.CDS.5123.
- 1-hexadecanoyl-sn-glycerol 3-phosphate + H2O → Glycerol 3-phosphate + H+ + Hexadecanoate (n-C16:0) in the cytosol. Lysophospholipase L1 (2-acylglycerophosphotidate, n-C16:0), encoded by g.31084.CDS.2764.
- Glycerol 3-phosphate + cis-hexadec-9-enoyl-[acyl-carrier protein] (n-C16:1) → 1-hexadec-9-enoyl-sn-glycerol 3-phosphate + acyl carrier protein in the cytosol. glycerol-3-phosphate acyltransferase (C16:1) (EC 2.3.1.15), encoded by (g.31084.CDS.120 or g.31084.CDS.211) and (g.31084.CDS.5164 or g.31084.CDS.4335).
- 1-hexadec-9-enoyl-sn-glycerol 3-phosphate + cis-hexadec-9-enoyl-[acyl-carrier protein] (n-C16:1) → acyl carrier protein + 1,2-dihexadec-9-enoyl-sn-glycerol 3-phosphate in the cytosol. 1-hexadec-7-enoyl-sn-glycerol 3-phosphate O-acyltransferase (n-C16:1) (EC 2.3.1.51), encoded by g.31084.CDS.5123.
- CTP + H+ + 1,2-dihexadec-9-enoyl-sn-glycerol 3-phosphate → CDP-1,2-dihexadec-9-enoylglycerol + Diphosphate in the cytosol. CDP-diacylglycerol synthetase (n-C16:1) (EC 2.7.7.41), encoded by g.31084.CDS.77.
- CDP-1,2-dihexadec-9-enoylglycerol + Glycerol 3-phosphate → CMP + H+ + Phosphatidylglycerophosphate (dihexadec-9-enoyl, n-C16:1) in the cytosol. Phosphatidylglycerol synthase (n-C16:1) (EC 2.7.8.5), encoded by g.31084.CDS.178.
- CDP-1,2-dihexadec-9-enoylglycerol + L-serine → CMP + H+ + phosphatidylserine (dihexadec-9-enoyl, n-C16:1) in the cytosol. Phosphatidylserine syntase (n-C16:1) (EC 2.7.8.8), encoded by g.31084.CDS.2883.
- H+ + phosphatidylserine (dihexadec-9-enoyl, n-C16:1) → CO2 + phosphatidylethanolamine (dihexadec-9enoyl, n-C16:1) in the cytosol. Phosphatidylserine decarboxylase (n-C16:1) (EC 4.1.1.65), encoded by g.31084.CDS.2763.
- 1-hexadec-9-enoyl-sn-glycerol 3-phosphate + H2O → Glycerol 3-phosphate + H+ + Hexadecenoate (n-C16:1) in the cytosol. Lysophospholipase L1 (2-acylglycerophosphotidate, n-C16:1), encoded by g.31084.CDS.2764.
- Glycerol 3-phosphate + Octadecanoyl-ACP (n-C18:0ACP) → 1-octadecanoyl-sn-glycerol 3-phosphate + acyl carrier protein in the cytosol. glycerol-3-phosphate acyltransferase (C18:0) (EC 2.3.1.15), encoded by (g.31084.CDS.211 or g.31084.CDS.120) and (g.31084.CDS.4335 or g.31084.CDS.5164).
- 1-octadecanoyl-sn-glycerol 3-phosphate + Octadecanoyl-ACP (n-C18:0ACP) → acyl carrier protein + 1,2-dioctadecanoyl-sn-glycerol 3-phosphate in the cytosol. 1-octadecanoyl-sn-glycerol 3-phosphate O-acyltransferase (n-C18:0) (EC 2.3.1.51), encoded by g.31084.CDS.5123.
- 1-octadecanoyl-sn-glycerol 3-phosphate + H2O → Glycerol 3-phosphate + H+ + octadecanoate (n-C18:0) in the cytosol. Lysophospholipase L1 (2-acylglycerophosphotidate, n-C18:0), encoded by g.31084.CDS.2764.
- Glycerol 3-phosphate + cis-octadec-11-enoyl-[acyl-carrier protein] (n-C18:1) → 1-octadec-11-enoyl-sn-glycerol 3-phosphate + acyl carrier protein in the cytosol. glycerol-3-phosphate acyltransferase (C18:1) (EC 2.3.1.15), encoded by (g.31084.CDS.120 or g.31084.CDS.211) and (g.31084.CDS.4335 or g.31084.CDS.5164).
- 1-octadec-11-enoyl-sn-glycerol 3-phosphate + cis-octadec-11-enoyl-[acyl-carrier protein] (n-C18:1) → acyl carrier protein + 1,2-dioctadec-11-enoyl-sn-glycerol 3-phosphate in the cytosol. 1-octadec-7-enoyl-sn-glycerol 3-phosphate O-acyltransferase (n-C18:1) (EC 2.3.1.51), encoded by g.31084.CDS.5123.
- CTP + H+ + 1,2-dioctadec-11-enoyl-sn-glycerol 3-phosphate → CDP-1,2-dioctadec-11-enoylglycerol + Diphosphate in the cytosol. CDP-diacylglycerol synthetase (n-C18:1) (EC 2.7.7.41), encoded by g.31084.CDS.77.
- CDP-1,2-dioctadec-11-enoylglycerol + Glycerol 3-phosphate → CMP + H+ + Phosphatidylglycerophosphate (dioctadec-11-enoyl, n-C18:1) in the cytosol. Phosphatidylglycerol synthase (n-C18:1) (EC 2.7.8.5), encoded by g.31084.CDS.178.
- CDP-1,2-dioctadec-11-enoylglycerol + L-serine → CMP + H+ + phosphatidylserine (dioctadec-11-enoyl, n-C18:1) in the cytosol. Phosphatidylserine syntase (n-C18:1) (EC 2.7.8.8), encoded by g.31084.CDS.2883.
- H+ + phosphatidylserine (dioctadec-11-enoyl, n-C18:1) → CO2 + phosphatidylethanolamine (dioctadec-11-enoyl, n-C18:1) in the cytosol. Phosphatidylserine decarboxylase (n-C18:1) (EC 4.1.1.65), encoded by g.31084.CDS.2763.
- 1-octadec-11-enoyl-sn-glycerol 3-phosphate + H2O → Glycerol 3-phosphate + H+ + octadecenoate (n-C18:1) in the cytosol. Lysophospholipase L1 (2-acylglycerophosphotidate, n-C18:1), encoded by g.31084.CDS.2764.
- fa4coa,Anteiso-C15:0 CoA Anteisopentadecanoyl-CoA + Glycerol 3-phosphate + H+ → 1-anteisopentadecanoyl-sn-glycerol 3-phosphate (12-methyl-tetradecanoyl, anteiso-C15) + CoA in the cytosol. anteisopentadecanoyl-glycerol-3-phosphate O-acyltransferase, encoded by (g.31084.CDS.120 or g.31084.CDS.211) and (g.31084.CDS.5164 or g.31084.CDS.4335).
- 1-anteisopentadecanoyl-sn-glycerol 3-phosphate (12-methyl-tetradecanoyl, anteiso-C15) + fa4coa,Anteiso-C15:0 CoA Anteisopentadecanoyl-CoA → CoA + H+ + 1,2-dianteisopentadecanoyl-sn-glycerol 3-phosphate (12-methyl-tetradecanoyl, anteiso-C15) in the cytosol. anteisopentadecanoyl-1-acylglycerol-3-phosphate O-acyltransferase, encoded by g.31084.CDS.5123.
- CTP + H+ + 1,2-dianteisopentadecanoyl-sn-glycerol 3-phosphate (12-methyl-tetradecanoyl, anteiso-C15) → CDP-1,2-dianteisopentadecanoylglycerol (12-methyl-tetradecanoyl, anteiso-C15) + Diphosphate in the cytosol. anteisopentadecanoyl-phosphatidate cytidylyltransferase, encoded by g.31084.CDS.77.
- CDP-1,2-dianteisopentadecanoylglycerol (12-methyl-tetradecanoyl, anteiso-C15) + Glycerol 3-phosphate → CMP + H+ + Phosphatidylglycerophosphate (12-methyl-tetradecanoyl, anteiso-C15) in the cytosol. anteisopentadecanoyl-CDPdiacylglycerolsn-glycerol-3-phosphate 3-phosphatidyltransferase, encoded by g.31084.CDS.178.
- CDP-1,2-dianteisopentadecanoylglycerol (12-methyl-tetradecanoyl, anteiso-C15) + L-serine → CMP + H+ + Phosphatidylserine (12-methyl-tetradecanoyl, anteiso-C15) in the cytosol. anteisopentadecanoyl-CDPdiacylglycerol-serine O-phosphatidyltransferase, encoded by g.31084.CDS.2883.
- H+ + Phosphatidylserine (12-methyl-tetradecanoyl, anteiso-C15) → CO2 + Phosphatidylethanolamine (12-methyl-tetradecanoyl, anteiso-C15) in the cytosol. anteisopentadecanoyl-phosphatidylserine decarboxylase, encoded by g.31084.CDS.2763.
- fa12coa,Anteiso-C17:0 CoA Anteisoheptadecanoyl-CoA + Glycerol 3-phosphate → 1-anteisoheptadecanoyl-sn-glycerol 3-phosphate (14-methyl-hexadecanoyl, anteiso-C17) + CoA in the cytosol. anteisoheptadecanoyl-glycerol-3-phosphate O-acyltransferase, encoded by (g.31084.CDS.5164 or g.31084.CDS.4335) and (g.31084.CDS.120 or g.31084.CDS.211).
- 1-anteisoheptadecanoyl-sn-glycerol 3-phosphate (14-methyl-hexadecanoyl, anteiso-C17) + fa12coa,Anteiso-C17:0 CoA Anteisoheptadecanoyl-CoA → CoA + 1,2-dianteisoheptadecanoyl-sn-glycerol 3-phosphate (14-methyl-hexadecanoyl, anteiso-C17) in the cytosol. anteisoheptadecanoyl-1-acylglycerol-3-phosphate O-acyltransferase, encoded by g.31084.CDS.5123.
- CTP + H+ + 1,2-dianteisoheptadecanoyl-sn-glycerol 3-phosphate (14-methyl-hexadecanoyl, anteiso-C17) → CDP-1,2-dianteisoheptadecanoylglycerol (14-methyl-hexadecanoyl, anteiso-C17) + Diphosphate in the cytosol. anteisoheptadecanoyl-phosphatidate cytidylyltransferase, encoded by g.31084.CDS.77.
- CDP-1,2-dianteisoheptadecanoylglycerol (14-methyl-hexadecanoyl, anteiso-C17) + Glycerol 3-phosphate → CMP + H+ + Phosphatidylglycerophosphate (14-methyl-hexadecanoyl, anteiso-C17) in the cytosol. anteisoheptadecanoyl-CDPdiacylglycerolsn-glycerol-3-phosphate 3-phosphatidyltransferase, encoded by g.31084.CDS.178.
- H2O + Phosphatidylglycerophosphate (14-methyl-hexadecanoyl, anteiso-C17) → Phosphatidylglycerol (14-methyl-hexadecanoyl, anteiso-C17) + phosphate in the cytosol. anteisoheptadecanoyl-Phosphatidylglycerophosphate phosphohydrolase, encoded by unknown gene.
- CDP-1,2-dianteisoheptadecanoylglycerol (14-methyl-hexadecanoyl, anteiso-C17) + L-serine → CMP + H+ + Phosphatidylserine (14-methyl-hexadecanoyl, anteiso-C17) in the cytosol. anteisoheptadecanoyl-CDPdiacylglycerol-serine O-phosphatidyltransferase, encoded by g.31084.CDS.2883.
- H+ + Phosphatidylserine (14-methyl-hexadecanoyl, anteiso-C17) → CO2 + Phosphatidylethanolamine (14-methyl-hexadecanoyl, anteiso-C17) in the cytosol. anteisoheptadecanoyl-phosphatidylserine decarboxylase, encoded by g.31084.CDS.2763.
- H2O + 1,2-dianteisoheptadecanoyl-sn-glycerol 3-phosphate (14-methyl-hexadecanoyl, anteiso-C17) → 1,2-Dianteisoheptadecanoyl-sn-glycerol + phosphate in the cytosol. anteisoheptadecanoyl-phosphatidic acid phosphatase, no gene assigned.
- 1,2-Dianteisoheptadecanoyl-sn-glycerol + UDPglucose ⇌ H+ + Monoglucosyl-1,2 dianteisoheptadecanoylglycerol + UDP in the cytosol. anteisoheptadecanoyl-UDP-glucosyltransferase (monoglucosyl), encoded by unknown gene.
- Monoglucosyl-1,2 dianteisoheptadecanoylglycerol + UDPglucose ⇌ Diglucosyl-1,2 dianteisoheptadecanoylglycerol + H+ + UDP in the cytosol. anteisoheptadecanoyl-UDP-glucosyltransferase (diglucosyl), encoded by unknown gene.